Transport of unknown mechanism in an organism or community that the file does not name
Subsystem of SRR9222398.asm1 (Gibbons-Lab/2021_microbiome_course_data), a genome-scale metabolic model of an organism or community that the file does not name. It holds 4 reactions and 1 gene.
The model file names no subsystems; reactions are grouped by the subsystem or pathway that their identifiers have in BiGG, VMH, KEGG or MetaCyc, so a group may be only a fragment of its pathway.

- Acetamide [extracellular space] -> Acetamide [cytosol]. Acetamide transport, extracellular, no gene assigned. MetaNetX MNXR95496.
- Biotin [cytosol] <-> Biotin [extracellular space]. Release of biotin across the basolatral membrane, encoded by k141_130_1. Rhea 28458, 28459; MetaNetX MNXR96333.
- Isobutanol [cytosol] -> Isobutanol [extracellular space]. IBTOLt, no gene assigned.
- Thiamin [extracellular space] <-> Thiamin [cytosol]. Thiamine transprot (passive - red blood cell), no gene assigned. MetaNetX MNXR131128.